One subsystem of SRR9205866.asm1 (Gibbons-Lab/2021_microbiome_course_data), a genome-scale metabolic model of an organism or community that the file does not name: 3 reactions and 2 genes.
The model file names no subsystems; reactions are grouped by the subsystem or pathway that their identifiers have in BiGG, VMH, KEGG or MetaCyc, so a group may be only a fragment of its pathway.

1. Branched-chain-amino-acid transaminase
   (S)-3-Methyl-2-oxopentanoate + L-Glutamate <=> 2-Oxoglutarate + L-Isoleucine  (cytosol)
   Genes: k141_72_40

2. OIVD2E
   (S)-3-Methyl-2-oxopentanoate + CoA + 4 H+ + NAD+ => CO2 + 2-methylbutanoyl-CoA + NADH  (cytosol)

3. VOR2bE
   3-Methyl-2-oxobutanoate + CoA + Oxidized ferredoxin => CO2 + Reduced ferredoxin + H+ + Isobutyryl-CoA  (cytosol)
   Genes: k141_64_22

Subsystem: Stickland Reaction